Transport in an organism or community that the file does not name (part 2 of 3)
Subsystem of community_bif_fab (SophiaSantos/DesignOptimizationMicrobialCommunities), a genome-scale metabolic model of an organism or community that the file does not name. It holds 327 reactions.
The model file names no subsystems; reactions are grouped by the subsystem or pathway that their identifiers have in BiGG, VMH, KEGG or MetaCyc, so a group may be only a fragment of its pathway.

139. EX h e (iFap484) (EX_h_e_iFap484)
   H+_ (iFap484) [extra Cellular (iFap484)] <-> H+_ (pool) [common pool]

140. EX h e (iBif452) (EX_h_e_iBif452)
   H+_ (iBif452) [extra Cellular (iBif452)] <-> H+_ (pool) [common pool]

141. FE3HOXUtex (iFap484) (FE3HOXUtex_iFap484)
   H+_ (iFap484) [extra Cellular (iFap484)] + Fe(III)hydoxamate, unloaded_C9H18O6N3 (iFap484) [cytosol (iFap484)] -> Fe(III)hydoxamate, unloaded_C9H18O6N3 (iFap484) [extra Cellular (iFap484)] + H+_ (iFap484) [cytosol (iFap484)]

142. URAt2pp (iFap484) (URAt2pp_iFap484)
   H+_ (iFap484) [extra Cellular (iFap484)] + Uracil_C4H4N2O2 (iFap484) [extra Cellular (iFap484)] -> H+_ (iFap484) [cytosol (iFap484)] + Uracil_C4H4N2O2 (iFap484) [cytosol (iFap484)] Closed in the default model.

143. METabcpp (iFap484) (METabcpp_iFap484)
   L-Methionine_C5H11NO2S (iFap484) [extra Cellular (iFap484)] + H2O_H2O (iFap484) [cytosol (iFap484)] + ATP_C10H16N5O13P3 (iFap484) [cytosol (iFap484)] -> H+_ (iFap484) [cytosol (iFap484)] + Phosphate_H3O4P (iFap484) [cytosol (iFap484)] + L-Methionine_C5H11NO2S (iFap484) [cytosol (iFap484)] + ADP_C10H15N5O10P2 (iFap484) [cytosol (iFap484)]

144. THRabcpp (iFap484) (THRabcpp_iFap484)
   H2O_H2O (iFap484) [cytosol (iFap484)] + ATP_C10H16N5O13P3 (iFap484) [cytosol (iFap484)] + L-Threonine_C4H9NO3 (iFap484) [extra Cellular (iFap484)] -> H+_ (iFap484) [cytosol (iFap484)] + L-Threonine_C4H9NO3 (iFap484) [cytosol (iFap484)] + Phosphate_H3O4P (iFap484) [cytosol (iFap484)] + ADP_C10H15N5O10P2 (iFap484) [cytosol (iFap484)]

145. 14GLUCANabcpp (iFap484) (14GLUCANabcpp_iFap484)
   H2O_H2O (iFap484) [cytosol (iFap484)] + ATP_C10H16N5O13P3 (iFap484) [cytosol (iFap484)] + 1,4-alpha-D-glucan_C36H62O31 (iFap484) [extra Cellular (iFap484)] -> H+_ (iFap484) [cytosol (iFap484)] + 1,4-alpha-D-glucan_C36H62O31 (iFap484) [cytosol (iFap484)] + Phosphate_H3O4P (iFap484) [cytosol (iFap484)] + ADP_C10H15N5O10P2 (iFap484) [cytosol (iFap484)]

146. ARBTNabcpp (iFap484) (ARBTNabcpp_iFap484)
   H2O_H2O (iFap484) [cytosol (iFap484)] + Aerobactin_C22H36N4O13 (iFap484) [extra Cellular (iFap484)] + ATP_C10H16N5O13P3 (iFap484) [cytosol (iFap484)] -> Aerobactin_C22H36N4O13 (iFap484) [cytosol (iFap484)] + H+_ (iFap484) [cytosol (iFap484)] + Phosphate_H3O4P (iFap484) [cytosol (iFap484)] + ADP_C10H15N5O10P2 (iFap484) [cytosol (iFap484)]

147. G3PCabcpp (iFap484) (G3PCabcpp_iFap484)
   H2O_H2O (iFap484) [cytosol (iFap484)] + ATP_C10H16N5O13P3 (iFap484) [cytosol (iFap484)] + sn-Glycero-3-phosphocholine_C8H20NO6P (iFap484) [extra Cellular (iFap484)] -> H+_ (iFap484) [cytosol (iFap484)] + sn-Glycero-3-phosphocholine_C8H20NO6P (iFap484) [cytosol (iFap484)] + Phosphate_H3O4P (iFap484) [cytosol (iFap484)] + ADP_C10H15N5O10P2 (iFap484) [cytosol (iFap484)]

148. CD2abcpp (iFap484) (CD2abcpp_iFap484)
   H2O_H2O (iFap484) [cytosol (iFap484)] + ATP_C10H16N5O13P3 (iFap484) [cytosol (iFap484)] + Cadmium_Cd (iFap484) [cytosol (iFap484)] -> H+_ (iFap484) [cytosol (iFap484)] + Cadmium_Cd (iFap484) [extra Cellular (iFap484)] + Phosphate_H3O4P (iFap484) [cytosol (iFap484)] + ADP_C10H15N5O10P2 (iFap484) [cytosol (iFap484)]

149. EX cd2 e (iFap484) (EX_cd2_e_iFap484)
   Cadmium_Cd (iFap484) [extra Cellular (iFap484)] <-> Cadmium_Cd (pool) [common pool]

150. CD2tpp (iFap484) (CD2tpp_iFap484)
   Cadmium_Cd (iFap484) [extra Cellular (iFap484)] -> Cadmium_Cd (iFap484) [cytosol (iFap484)]

151. CU2abcpp (iFap484) (CU2abcpp_iFap484)
   H2O_H2O (iFap484) [cytosol (iFap484)] + ATP_C10H16N5O13P3 (iFap484) [cytosol (iFap484)] + Cu2+_Cu (iFap484) [cytosol (iFap484)] -> H+_ (iFap484) [cytosol (iFap484)] + Cu2+_Cu (iFap484) [extra Cellular (iFap484)] + Phosphate_H3O4P (iFap484) [cytosol (iFap484)] + ADP_C10H15N5O10P2 (iFap484) [cytosol (iFap484)]

152. CU2tpp (iFap484) (CU2tpp_iFap484)
   Cu2+_Cu (iFap484) [extra Cellular (iFap484)] -> Cu2+_Cu (iFap484) [cytosol (iFap484)]

153. EX m764 (iFap484) (EX_m764_iFap484)
   Cu2+_Cu (iFap484) [extra Cellular (iFap484)] <-> Cu2+_Cu (pool) [common pool]

154. HG2abcpp (iFap484) (HG2abcpp_iFap484)
   Hg2+_Hg (iFap484) [cytosol (iFap484)] + H2O_H2O (iFap484) [cytosol (iFap484)] + ATP_C10H16N5O13P3 (iFap484) [cytosol (iFap484)] -> Hg2+_Hg (iFap484) [extra Cellular (iFap484)] + H+_ (iFap484) [cytosol (iFap484)] + Phosphate_H3O4P (iFap484) [cytosol (iFap484)] + ADP_C10H15N5O10P2 (iFap484) [cytosol (iFap484)]

155. EX hg2 e (iFap484) (EX_hg2_e_iFap484)
   Hg2+_Hg (iFap484) [extra Cellular (iFap484)] <-> Hg2+_Hg (pool) [common pool]

156. PIuabcpp (iFap484) (PIuabcpp_iFap484)
   H2O_H2O (iFap484) [cytosol (iFap484)] + Phosphate_H3O4P (iFap484) [extra Cellular (iFap484)] + ATP_C10H16N5O13P3 (iFap484) [cytosol (iFap484)] -> H+_ (iFap484) [cytosol (iFap484)] + 2 Phosphate_H3O4P (iFap484) [cytosol (iFap484)] + ADP_C10H15N5O10P2 (iFap484) [cytosol (iFap484)]

157. COBALabcpp (iFap484) (COBALabcpp_iFap484)
   H2O_H2O (iFap484) [cytosol (iFap484)] + ATP_C10H16N5O13P3 (iFap484) [cytosol (iFap484)] + Co2+_Co (iFap484) [extra Cellular (iFap484)] -> H+_ (iFap484) [cytosol (iFap484)] + Co2+_Co (iFap484) [cytosol (iFap484)] + Phosphate_H3O4P (iFap484) [cytosol (iFap484)] + ADP_C10H15N5O10P2 (iFap484) [cytosol (iFap484)]

158. COBALT2abcpp (iFap484) (COBALT2abcpp_iFap484)
   H2O_H2O (iFap484) [cytosol (iFap484)] + Co2+_Co (iFap484) [cytosol (iFap484)] + ATP_C10H16N5O13P3 (iFap484) [cytosol (iFap484)] -> H+_ (iFap484) [cytosol (iFap484)] + Co2+_Co (iFap484) [extra Cellular (iFap484)] + Phosphate_H3O4P (iFap484) [cytosol (iFap484)] + ADP_C10H15N5O10P2 (iFap484) [cytosol (iFap484)]

159. COBALT2tpp (iFap484) (COBALT2tpp_iFap484)
   Co2+_Co (iFap484) [extra Cellular (iFap484)] -> Co2+_Co (iFap484) [cytosol (iFap484)]

160. EX cobalt2 e (iFap484) (EX_cobalt2_e_iFap484)
   Co2+_Co (iFap484) [extra Cellular (iFap484)] <-> Co2+_Co (pool) [common pool]

161. ZN2abcpp (iFap484) (ZN2abcpp_iFap484)
   H2O_H2O (iFap484) [cytosol (iFap484)] + Zinc_Zn (iFap484) [cytosol (iFap484)] + ATP_C10H16N5O13P3 (iFap484) [cytosol (iFap484)] -> H+_ (iFap484) [cytosol (iFap484)] + Zinc_Zn (iFap484) [extra Cellular (iFap484)] + Phosphate_H3O4P (iFap484) [cytosol (iFap484)] + ADP_C10H15N5O10P2 (iFap484) [cytosol (iFap484)]

162. ZN2tpp (iFap484) (ZN2tpp_iFap484)
   Zinc_Zn (iFap484) [extra Cellular (iFap484)] -> Zinc_Zn (iFap484) [cytosol (iFap484)]

163. EX zn2 e (iFap484) (EX_zn2_e_iFap484)
   Zinc_Zn (iFap484) [extra Cellular (iFap484)] <-> Zinc_Zn (pool) [common pool]

164. GLCabcpp (iFap484) (GLCabcpp_iFap484)
   D-Glucose_C6H12O6 (iFap484) [extra Cellular (iFap484)] + H2O_H2O (iFap484) [cytosol (iFap484)] + ATP_C10H16N5O13P3 (iFap484) [cytosol (iFap484)] -> D-Glucose_C6H12O6 (iFap484) [cytosol (iFap484)] + H+_ (iFap484) [cytosol (iFap484)] + Phosphate_H3O4P (iFap484) [cytosol (iFap484)] + ADP_C10H15N5O10P2 (iFap484) [cytosol (iFap484)]

165. MALTTTRabcpp (iFap484) (MALTTTRabcpp_iFap484)
   H2O_H2O (iFap484) [cytosol (iFap484)] + Maltotetraose_C24H42O21 (iFap484) [extra Cellular (iFap484)] + ATP_C10H16N5O13P3 (iFap484) [cytosol (iFap484)] -> H+_ (iFap484) [cytosol (iFap484)] + Maltotetraose_C24H42O21 (iFap484) [cytosol (iFap484)] + Phosphate_H3O4P (iFap484) [cytosol (iFap484)] + ADP_C10H15N5O10P2 (iFap484) [cytosol (iFap484)]

166. FE3DHBZSabcpp (iFap484) (FE3DHBZSabcpp_iFap484)
   H2O_H2O (iFap484) [cytosol (iFap484)] + ATP_C10H16N5O13P3 (iFap484) [cytosol (iFap484)] + ferric 2,3-dihydroxybenzoylserine_C10H10NO6Fe (iFap484) [extra Cellular (iFap484)] -> H+_ (iFap484) [cytosol (iFap484)] + ferric 2,3-dihydroxybenzoylserine_C10H10NO6Fe (iFap484) [cytosol (iFap484)] + Phosphate_H3O4P (iFap484) [cytosol (iFap484)] + ADP_C10H15N5O10P2 (iFap484) [cytosol (iFap484)]

167. GALabcpp (iFap484) (GALabcpp_iFap484)
   H2O_H2O (iFap484) [cytosol (iFap484)] + D-Galactose_C6H12O6 (iFap484) [extra Cellular (iFap484)] + ATP_C10H16N5O13P3 (iFap484) [cytosol (iFap484)] -> D-Galactose_C6H12O6 (iFap484) [cytosol (iFap484)] + H+_ (iFap484) [cytosol (iFap484)] + Phosphate_H3O4P (iFap484) [cytosol (iFap484)] + ADP_C10H15N5O10P2 (iFap484) [cytosol (iFap484)]

168. BIOabcpp (iFap484) (BIOabcpp_iFap484)
   H2O_H2O (iFap484) [cytosol (iFap484)] + ATP_C10H16N5O13P3 (iFap484) [cytosol (iFap484)] + Biotin_C10H15N2O3S (iFap484) [extra Cellular (iFap484)] -> H+_ (iFap484) [cytosol (iFap484)] + Biotin_C10H15N2O3S (iFap484) [cytosol (iFap484)] + Phosphate_H3O4P (iFap484) [cytosol (iFap484)] + ADP_C10H15N5O10P2 (iFap484) [cytosol (iFap484)]

169. NI2uabcpp (iFap484) (NI2uabcpp_iFap484)
   nickel_ (iFap484) [extra Cellular (iFap484)] + H2O_H2O (iFap484) [cytosol (iFap484)] + ATP_C10H16N5O13P3 (iFap484) [cytosol (iFap484)] -> nickel_ (iFap484) [cytosol (iFap484)] + H+_ (iFap484) [cytosol (iFap484)] + Phosphate_H3O4P (iFap484) [cytosol (iFap484)] + ADP_C10H15N5O10P2 (iFap484) [cytosol (iFap484)]

170. NI2abcpp (iFap484) (NI2abcpp_iFap484)
   H2O_H2O (iFap484) [cytosol (iFap484)] + nickel_ (iFap484) [cytosol (iFap484)] + ATP_C10H16N5O13P3 (iFap484) [cytosol (iFap484)] -> nickel_ (iFap484) [extra Cellular (iFap484)] + H+_ (iFap484) [cytosol (iFap484)] + Phosphate_H3O4P (iFap484) [cytosol (iFap484)] + ADP_C10H15N5O10P2 (iFap484) [cytosol (iFap484)]

171. FE3HOXabcpp (iFap484) (FE3HOXabcpp_iFap484)
   H2O_H2O (iFap484) [cytosol (iFap484)] + ATP_C10H16N5O13P3 (iFap484) [cytosol (iFap484)] + Fe(III)hydroxamate_C9H18O6N3Fe (iFap484) [extra Cellular (iFap484)] -> H+_ (iFap484) [cytosol (iFap484)] + Phosphate_H3O4P (iFap484) [cytosol (iFap484)] + Fe(III)hydroxamate_C9H18O6N3Fe (iFap484) [cytosol (iFap484)] + ADP_C10H15N5O10P2 (iFap484) [cytosol (iFap484)]

172. SPMDabcpp (iFap484) (SPMDabcpp_iFap484)
   H2O_H2O (iFap484) [cytosol (iFap484)] + ATP_C10H16N5O13P3 (iFap484) [cytosol (iFap484)] + Spermidine_C7H19N3 (iFap484) [extra Cellular (iFap484)] -> H+_ (iFap484) [cytosol (iFap484)] + Phosphate_H3O4P (iFap484) [cytosol (iFap484)] + ADP_C10H15N5O10P2 (iFap484) [cytosol (iFap484)] + Spermidine_C7H19N3 (iFap484) [cytosol (iFap484)]

173. FEOXAMabcpp (iFap484) (FEOXAMabcpp_iFap484)
   ferroxamine_ (iFap484) [extra Cellular (iFap484)] + H2O_H2O (iFap484) [cytosol (iFap484)] + ATP_C10H16N5O13P3 (iFap484) [cytosol (iFap484)] -> H+_ (iFap484) [cytosol (iFap484)] + ferroxamine_ (iFap484) [cytosol (iFap484)] + Phosphate_H3O4P (iFap484) [cytosol (iFap484)] + ADP_C10H15N5O10P2 (iFap484) [cytosol (iFap484)]

174. GLCURabcrpp (iFap484) (GLCURabcrpp_iFap484)
   H2O_H2O (iFap484) [cytosol (iFap484)] + ATP_C10H16N5O13P3 (iFap484) [cytosol (iFap484)] + D-Glucuronate_C6H10O7 (iFap484) [extra Cellular (iFap484)] -> H+_ (iFap484) [cytosol (iFap484)] + Phosphate_H3O4P (iFap484) [cytosol (iFap484)] + D-Glucuronate_C6H10O7 (iFap484) [cytosol (iFap484)] + ADP_C10H15N5O10P2 (iFap484) [cytosol (iFap484)]

175. GLYC3Pabcpp (iFap484) (GLYC3Pabcpp_iFap484)
   H2O_H2O (iFap484) [cytosol (iFap484)] + ATP_C10H16N5O13P3 (iFap484) [cytosol (iFap484)] + Glycerol 3-phosphate_C3H9O6P (iFap484) [extra Cellular (iFap484)] -> H+_ (iFap484) [cytosol (iFap484)] + Phosphate_H3O4P (iFap484) [cytosol (iFap484)] + ADP_C10H15N5O10P2 (iFap484) [cytosol (iFap484)] + Glycerol 3-phosphate_C3H9O6P (iFap484) [cytosol (iFap484)]

176. MALTHXabcpp (iFap484) (MALTHXabcpp_iFap484)
   H2O_H2O (iFap484) [cytosol (iFap484)] + Maltohexaose_C36H62O31 (iFap484) [extra Cellular (iFap484)] + ATP_C10H16N5O13P3 (iFap484) [cytosol (iFap484)] -> H+_ (iFap484) [cytosol (iFap484)] + Maltohexaose_C36H62O31 (iFap484) [cytosol (iFap484)] + Phosphate_H3O4P (iFap484) [cytosol (iFap484)] + ADP_C10H15N5O10P2 (iFap484) [cytosol (iFap484)]

177. TRPabcpp (iFap484) (TRPabcpp_iFap484)
   H2O_H2O (iFap484) [cytosol (iFap484)] + L-Tryptophan_C11H12N2O2 (iFap484) [extra Cellular (iFap484)] + ATP_C10H16N5O13P3 (iFap484) [cytosol (iFap484)] -> L-Tryptophan_C11H12N2O2 (iFap484) [cytosol (iFap484)] + H+_ (iFap484) [cytosol (iFap484)] + Phosphate_H3O4P (iFap484) [cytosol (iFap484)] + ADP_C10H15N5O10P2 (iFap484) [cytosol (iFap484)]

178. 3PEPTabcpp (iFap484) (3PEPTabcpp_iFap484)
   L-alanine-D-glutamate-meso-2,6-diaminoheptanedioate_C15H25N4O8 (iFap484) [extra Cellular (iFap484)] + H2O_H2O (iFap484) [cytosol (iFap484)] + ATP_C10H16N5O13P3 (iFap484) [cytosol (iFap484)] -> L-alanine-D-glutamate-meso-2,6-diaminoheptanedioate_C15H25N4O8 (iFap484) [cytosol (iFap484)] + H+_ (iFap484) [cytosol (iFap484)] + Phosphate_H3O4P (iFap484) [cytosol (iFap484)] + ADP_C10H15N5O10P2 (iFap484) [cytosol (iFap484)]

179. FECRMabcpp (iFap484) (FECRMabcpp_iFap484)
   Ferrichrome_ (iFap484) [extra Cellular (iFap484)] + H2O_H2O (iFap484) [cytosol (iFap484)] + ATP_C10H16N5O13P3 (iFap484) [cytosol (iFap484)] -> H+_ (iFap484) [cytosol (iFap484)] + Ferrichrome_ (iFap484) [cytosol (iFap484)] + Phosphate_H3O4P (iFap484) [cytosol (iFap484)] + ADP_C10H15N5O10P2 (iFap484) [cytosol (iFap484)]

180. FOLATEabcpp (iFap484) (FOLATEabcpp_iFap484)
   H2O_H2O (iFap484) [cytosol (iFap484)] + ATP_C10H16N5O13P3 (iFap484) [cytosol (iFap484)] + Folate_C19H19N7O6 (iFap484) [extra Cellular (iFap484)] -> H+_ (iFap484) [cytosol (iFap484)] + Folate_C19H19N7O6 (iFap484) [cytosol (iFap484)] + Phosphate_H3O4P (iFap484) [cytosol (iFap484)] + ADP_C10H15N5O10P2 (iFap484) [cytosol (iFap484)]

181. CYSabcpp (iFap484) (CYSabcpp_iFap484)
   H2O_H2O (iFap484) [cytosol (iFap484)] + ATP_C10H16N5O13P3 (iFap484) [cytosol (iFap484)] + L-Cysteine_C3H7NO2S (iFap484) [extra Cellular (iFap484)] -> H+_ (iFap484) [cytosol (iFap484)] + Phosphate_H3O4P (iFap484) [cytosol (iFap484)] + L-Cysteine_C3H7NO2S (iFap484) [cytosol (iFap484)] + ADP_C10H15N5O10P2 (iFap484) [cytosol (iFap484)]

182. FE2abcpp (iFap484) (FE2abcpp_iFap484)
   H2O_H2O (iFap484) [cytosol (iFap484)] + ATP_C10H16N5O13P3 (iFap484) [cytosol (iFap484)] + Fe2+_Fe (iFap484) [extra Cellular (iFap484)] -> H+_ (iFap484) [cytosol (iFap484)] + Phosphate_H3O4P (iFap484) [cytosol (iFap484)] + Fe2+_Fe (iFap484) [cytosol (iFap484)] + ADP_C10H15N5O10P2 (iFap484) [cytosol (iFap484)]

183. G3PIabcpp (iFap484) (G3PIabcpp_iFap484)
   H2O_H2O (iFap484) [cytosol (iFap484)] + ATP_C10H16N5O13P3 (iFap484) [cytosol (iFap484)] + sn-Glycero-3-phospho-1-inositol_C9H19O11P (iFap484) [extra Cellular (iFap484)] -> H+_ (iFap484) [cytosol (iFap484)] + Phosphate_H3O4P (iFap484) [cytosol (iFap484)] + sn-Glycero-3-phospho-1-inositol_C9H19O11P (iFap484) [cytosol (iFap484)] + ADP_C10H15N5O10P2 (iFap484) [cytosol (iFap484)]

184. CU1abcpp (iFap484) (CU1abcpp_iFap484)
   H2O_H2O (iFap484) [cytosol (iFap484)] + ATP_C10H16N5O13P3 (iFap484) [cytosol (iFap484)] + Cu+_Cu (iFap484) [cytosol (iFap484)] -> Cu+_Cu (iFap484) [extra Cellular (iFap484)] + H+_ (iFap484) [cytosol (iFap484)] + Phosphate_H3O4P (iFap484) [cytosol (iFap484)] + ADP_C10H15N5O10P2 (iFap484) [cytosol (iFap484)]

185. MALTPTabcpp (iFap484) (MALTPTabcpp_iFap484)
   H2O_H2O (iFap484) [cytosol (iFap484)] + ATP_C10H16N5O13P3 (iFap484) [cytosol (iFap484)] + Maltopentaose_C30H52O26 (iFap484) [extra Cellular (iFap484)] -> H+_ (iFap484) [cytosol (iFap484)] + Maltopentaose_C30H52O26 (iFap484) [cytosol (iFap484)] + Phosphate_H3O4P (iFap484) [cytosol (iFap484)] + ADP_C10H15N5O10P2 (iFap484) [cytosol (iFap484)]

186. FE3DCITabcpp (iFap484) (FE3DCITabcpp_iFap484)
   H2O_H2O (iFap484) [cytosol (iFap484)] + Fe(III)dicitrate_C12H10FeO14 (iFap484) [extra Cellular (iFap484)] + ATP_C10H16N5O13P3 (iFap484) [cytosol (iFap484)] -> 2 Citrate_C6H8O7 (iFap484) [cytosol (iFap484)] + H+_ (iFap484) [cytosol (iFap484)] + Fe3+_Fe (iFap484) [cytosol (iFap484)] + Phosphate_H3O4P (iFap484) [cytosol (iFap484)] + ADP_C10H15N5O10P2 (iFap484) [cytosol (iFap484)]

187. FEENTERabcpp (iFap484) (FEENTERabcpp_iFap484)
   H2O_H2O (iFap484) [cytosol (iFap484)] + Fe-enterobactin_C30H27FeN3O15 (iFap484) [extra Cellular (iFap484)] + ATP_C10H16N5O13P3 (iFap484) [cytosol (iFap484)] -> H+_ (iFap484) [cytosol (iFap484)] + Fe-enterobactin_C30H27FeN3O15 (iFap484) [cytosol (iFap484)] + Phosphate_H3O4P (iFap484) [cytosol (iFap484)] + ADP_C10H15N5O10P2 (iFap484) [cytosol (iFap484)]

188. MOBDabcpp (iFap484) (MOBDabcpp_iFap484)
   H2O_H2O (iFap484) [cytosol (iFap484)] + ATP_C10H16N5O13P3 (iFap484) [cytosol (iFap484)] + Molybdate_ (iFap484) [extra Cellular (iFap484)] -> H+_ (iFap484) [cytosol (iFap484)] + Phosphate_H3O4P (iFap484) [cytosol (iFap484)] + ADP_C10H15N5O10P2 (iFap484) [cytosol (iFap484)] + Molybdate_ (iFap484) [cytosol (iFap484)]

189. FE3abcpp (iFap484) (FE3abcpp_iFap484)
   Fe3+_Fe (iFap484) [extra Cellular (iFap484)] + H2O_H2O (iFap484) [cytosol (iFap484)] + ATP_C10H16N5O13P3 (iFap484) [cytosol (iFap484)] -> H+_ (iFap484) [cytosol (iFap484)] + Fe3+_Fe (iFap484) [cytosol (iFap484)] + Phosphate_H3O4P (iFap484) [cytosol (iFap484)] + ADP_C10H15N5O10P2 (iFap484) [cytosol (iFap484)]

190. DM 2hymeph (iFap484) (DM_2hymeph_iFap484)
   2-(Hydroxymethyl)phenol_C7H8O2 (iFap484) [cytosol (iFap484)] -> 2-(Hydroxymethyl)phenol_C7H8O2 (iFap484) [boundary (iFap484)]

191. CO2tpp (iFap484) (CO2tpp_iFap484)
   CO2_CO2 (iFap484) [extra Cellular (iFap484)] <-> CO2_CO2 (iFap484) [cytosol (iFap484)]

192. EX ac e (iFap484) (EX_ac_e_iFap484)
   Acetate_C2H4O2 (iFap484) [extra Cellular (iFap484)] <-> Acetate_C2H4O2 (pool) [common pool]

193. EX ac e (iBif452) (EX_ac_e_iBif452)
   Acetate_C2H4O2 (iBif452) [extra Cellular (iBif452)] <-> Acetate_C2H4O2 (pool) [common pool]

194. ACt2rpp (iFap484) (ACt2rpp_iFap484)
   Acetate_C2H4O2 (iFap484) [extra Cellular (iFap484)] -> Acetate_C2H4O2 (iFap484) [cytosol (iFap484)]

195. EX fol e (iFap484) (EX_fol_e_iFap484)
   Folate_C19H19N7O6 (iFap484) [extra Cellular (iFap484)] <-> Folate_C19H19N7O6 (pool) [common pool]

196. EX mn2 e (iFap484) (EX_mn2_e_iFap484)
   Mn2+_ (iFap484) [extra Cellular (iFap484)] <-> Mn2+_ (pool) [common pool]

197. EX melib e (iFap484) (EX_melib_e_iFap484)
   Melibiose_C12H22O11 (iFap484) [extra Cellular (iFap484)] <-> Melibiose_C12H22O11 (pool) [common pool]

198. PPTtex (iFap484) (PPTtex_iFap484)
   Phosphonate_H3O3P (iFap484) [boundary (iFap484)] <-> Phosphonate_H3O3P (iFap484) [extra Cellular (iFap484)]

199. ALLtex (iFap484) (ALLtex_iFap484)
   D-Allose_C6H12O6 (iFap484) [boundary (iFap484)] <-> D-Allose_C6H12O6 (iFap484) [extra Cellular (iFap484)]

200. FRUpts2pp (iFap484) (FRUpts2pp_iFap484)
   D-Fructose_C6H12O6 (iFap484) [extra Cellular (iFap484)] + Phosphoenolpyruvate_C3H5O6P (iFap484) [cytosol (iFap484)] -> Pyruvate_C3H4O3 (iFap484) [cytosol (iFap484)] + D-Fructose 6-phosphate_C6H13O9P (iFap484) [cytosol (iFap484)]

201. RMNtex (iFap484) (RMNtex_iFap484)
   L-Rhamnose_C6H12O5 (iFap484) [boundary (iFap484)] <-> L-Rhamnose_C6H12O5 (iFap484) [extra Cellular (iFap484)]

202. NACtex1 (iFap484) (NACtex1_iFap484)
   Nicotinate_C6H5NO2 (iFap484) [cytosol (iFap484)] <-> Nicotinate_C6H5NO2 (iFap484) [extra Cellular (iFap484)]

203. SALCpts (iFap484) (SALCpts_iFap484)
   Phosphoenolpyruvate_C3H5O6P (iFap484) [cytosol (iFap484)] + Salicin_C13H18O7 (iFap484) [boundary (iFap484)] -> Pyruvate_C3H4O3 (iFap484) [cytosol (iFap484)] + Salicin 6-phosphate_C13H17O10P (iFap484) [cytosol (iFap484)]

204. EXGlucoaldehyde e (iFap484) (EXGlucoaldehyde_e_iFap484)
   Glycolaldehyde_C2H4O2 (iFap484) [cytosol (iFap484)] <-> Glycolaldehyde_C2H4O2 (iFap484) [extra Cellular (iFap484)]

205. EX fru e (iFap484) (EX_fru_e_iFap484)
   D-Fructose_C6H12O6 (iFap484) [extra Cellular (iFap484)] <-> D-Fructose_C6H12O6 (pool) [common pool]

206. H2Stex (iFap484) (H2Stex_iFap484)
   Hydrogen sulfide_H2S (iFap484) [extra Cellular (iFap484)] <-> Hydrogen sulfide_H2S (iFap484) [cytosol (iFap484)]

207. EX trp L e (iFap484) (EX_trp__L_e_iFap484)
   L-Tryptophan_C11H12N2O2 (iFap484) [extra Cellular (iFap484)] <-> L-Tryptophan_C11H12N2O2 (pool) [common pool]

208. TREtex (iFap484) (TREtex_iFap484)
   Trehalose_C12H22O11 (iFap484) [boundary (iFap484)] <-> Trehalose_C12H22O11 (iFap484) [extra Cellular (iFap484)]

209. TREptspp (iFap484) (TREptspp_iFap484)
   Phosphoenolpyruvate_C3H5O6P (iFap484) [cytosol (iFap484)] + Trehalose_C12H22O11 (iFap484) [extra Cellular (iFap484)] -> Pyruvate_C3H4O3 (iFap484) [cytosol (iFap484)] + alpha,alpha'-Trehalose 6-phosphate_C12H23O14P (iFap484) [cytosol (iFap484)]

210. EX gly e (iFap484) (EX_gly_e_iFap484)
   Glycine_C2H5NO2 (iFap484) [extra Cellular (iFap484)] <-> Glycine_C2H5NO2 (pool) [common pool]

211. EX m721 (iFap484) (EX_m721_iFap484)
   coprogen_C35H52N6O13Fe (iFap484) [extra Cellular (iFap484)] <-> coprogen_C35H52N6O13Fe (pool) [common pool]

212. SUCCt3pp (iFap484) (SUCCt3pp_iFap484)
   Succinate_C4H6O4 (iFap484) [cytosol (iFap484)] -> Succinate_C4H6O4 (iFap484) [extra Cellular (iFap484)]

213. EX succ e (iFap484) (EX_succ_e_iFap484)
   Succinate_C4H6O4 (iFap484) [extra Cellular (iFap484)] <-> Succinate_C4H6O4 (pool) [common pool]

214. EX succ e (iBif452) (EX_succ_e_iBif452)
   Succinate_C4H6O4 (iBif452) [extra Cellular (iBif452)] <-> Succinate_C4H6O4 (pool) [common pool]

215. EX ala L e (iFap484) (EX_ala__L_e_iFap484)
   L-Alanine_C3H7NO2 (iFap484) [extra Cellular (iFap484)] <-> L-Alanine_C3H7NO2 (pool) [common pool]

216. FRUptspp (iFap484) (FRUptspp_iFap484)
   D-Fructose_C6H12O6 (iFap484) [extra Cellular (iFap484)] + Phosphoenolpyruvate_C3H5O6P (iFap484) [cytosol (iFap484)] -> Pyruvate_C3H4O3 (iFap484) [cytosol (iFap484)] + D-Fructose 1-phosphate_C6H13O9P (iFap484) [cytosol (iFap484)]

217. NH4tpp (iFap484) (NH4tpp_iFap484)
   Ammonium_H3N (iFap484) [extra Cellular (iFap484)] <-> Ammonium_H3N (iFap484) [cytosol (iFap484)]

218. EX m654 (iFap484) (EX_m654_iFap484)
   Maltotriose_C18H32O16 (iFap484) [extra Cellular (iFap484)] <-> Maltotriose_C18H32O16 (pool) [common pool]

219. MN2tpp (iFap484) (MN2tpp_iFap484)
   Mn2+_ (iFap484) [extra Cellular (iFap484)] -> Mn2+_ (iFap484) [cytosol (iFap484)]

220. EX m646 (iFap484) (EX_m646_iFap484)
   1,4-alpha-D-glucan_C36H62O31 (iFap484) [extra Cellular (iFap484)] <-> 1,4-alpha-D-glucan_C36H62O31 (pool) [common pool]

221. EX m648 (iFap484) (EX_m648_iFap484)
   Maltopentaose_C30H52O26 (iFap484) [extra Cellular (iFap484)] <-> Maltopentaose_C30H52O26 (pool) [common pool]

222. EX m676 (iFap484) (EX_m676_iFap484)
   psicoselysine_C12H25N2O7 (iFap484) [extra Cellular (iFap484)] <-> psicoselysine_C12H25N2O7 (pool) [common pool]

223. FE2tpp (iFap484) (FE2tpp_iFap484)
   Fe2+_Fe (iFap484) [extra Cellular (iFap484)] -> Fe2+_Fe (iFap484) [cytosol (iFap484)]

224. SUCRtex (iFap484) (SUCRtex_iFap484)
   Sucrose_C12H22O11 (iFap484) [boundary (iFap484)] <-> Sucrose_C12H22O11 (iFap484) [extra Cellular (iFap484)]

225. EX fe3 e (iFap484) (EX_fe3_e_iFap484)
   Fe3+_Fe (iFap484) [extra Cellular (iFap484)] <-> Fe3+_Fe (pool) [common pool]

226. EX tyr L e (iFap484) (EX_tyr__L_e_iFap484)
   L-Tyrosine_C9H11NO3 (iFap484) [extra Cellular (iFap484)] <-> L-Tyrosine_C9H11NO3 (pool) [common pool]

227. GALTtex (iFap484) (GALTtex_iFap484)
   Galactitol_C6H14O6 (iFap484) [boundary (iFap484)] <-> Galactitol_C6H14O6 (iFap484) [extra Cellular (iFap484)]

228. MANtex (iFap484) (MANtex_iFap484)
   D-Mannose_C6H12O6 (iFap484) [boundary (iFap484)] -> D-Mannose_C6H12O6 (iFap484) [extra Cellular (iFap484)] Closed in the default model.

229. MANptspp (iFap484) (MANptspp_iFap484)
   Phosphoenolpyruvate_C3H5O6P (iFap484) [cytosol (iFap484)] + D-Mannose_C6H12O6 (iFap484) [extra Cellular (iFap484)] -> Pyruvate_C3H4O3 (iFap484) [cytosol (iFap484)] + D-Mannose 6-phosphate_C6H13O9P (iFap484) [cytosol (iFap484)]

230. MALTptspp (iFap484) (MALTptspp_iFap484)
   Maltose_C12H22O11 (iFap484) [extra Cellular (iFap484)] + Phosphoenolpyruvate_C3H5O6P (iFap484) [cytosol (iFap484)] -> Pyruvate_C3H4O3 (iFap484) [cytosol (iFap484)] + Maltose 6'-phosphate_C12H23O14P (iFap484) [cytosol (iFap484)]

231. ACMUMtex (iFap484) (ACMUMtex_iFap484)
   N-Acetylmuramate_C11H19NO8 (iFap484) [boundary (iFap484)] -> N-Acetylmuramate_C11H19NO8 (iFap484) [extra Cellular (iFap484)]

232. ACMUMptspp (iFap484) (ACMUMptspp_iFap484)
   Phosphoenolpyruvate_C3H5O6P (iFap484) [cytosol (iFap484)] + N-Acetylmuramate_C11H19NO8 (iFap484) [extra Cellular (iFap484)] -> Pyruvate_C3H4O3 (iFap484) [cytosol (iFap484)] + N-acetylmuramate 6-phosphate_C11H17NO11P (iFap484) [cytosol (iFap484)]

233. EX salcn (iFap484) (EX_salcn_iFap484)
   Salicin_C13H18O7 (iFap484) [boundary (iFap484)] <-> Salicin_C13H18O7 (iFap484) [extra Cellular (iFap484)]

234. OROTt2 2pp (iBif452) (OROTt2_2pp_iBif452)
   2 H+_ (iBif452) [extra Cellular (iBif452)] + Orotate_C5H4N2O4 (iBif452) [extra Cellular (iBif452)] -> Orotate_C5H4N2O4 (iBif452) [cytosol (iBif452)] + 2 H+_ (iBif452) [cytosol (iBif452)]

235. ARGt3pp (iBif452) (ARGt3pp_iBif452)
   L-Arginine_C6H14N4O2 (iBif452) [extra Cellular (iBif452)] + H+_ (iBif452) [cytosol (iBif452)] -> L-Arginine_C6H14N4O2 (iBif452) [cytosol (iBif452)] + H+_ (iBif452) [extra Cellular (iBif452)]

236. CPGNUtpp (iBif452) (CPGNUtpp_iBif452)
   H+_ (iBif452) [extra Cellular (iBif452)] + coprogen unloaded (no Fe(III))_C35H52N6O13 (iBif452) [cytosol (iBif452)] -> H+_ (iBif452) [cytosol (iBif452)] + coprogen unloaded (no Fe(III))_C35H52N6O13 (iBif452) [extra Cellular (iBif452)]

237. ETOHt2rpp (iBif452) (ETOHt2rpp_iBif452)
   H+_ (iBif452) [cytosol (iBif452)] + Ethanol_C2H6O (iBif452) [cytosol (iBif452)] -> H+_ (iBif452) [extra Cellular (iBif452)] + Ethanol_C2H6O (iBif452) [extra Cellular (iBif452)]

238. EX m29 (iBif452) (EX_m29_iBif452)
   Ethanol_C2H6O (iBif452) [extra Cellular (iBif452)] <-> Ethanol_C2H6O (pool) [common pool]

239. PSCLYSt2pp (iBif452) (PSCLYSt2pp_iBif452)
   H+_ (iBif452) [extra Cellular (iBif452)] + psicoselysine_C12H25N2O7 (iBif452) [extra Cellular (iBif452)] -> H+_ (iBif452) [cytosol (iBif452)] + psicoselysine_C12H25N2O7 (iBif452) [cytosol (iBif452)]

240. LACt2rpp (iBif452) (LACt2rpp_iBif452)
   H+_ (iBif452) [cytosol (iBif452)] + L-Lactate_C3H5O3 (iBif452) [cytosol (iBif452)] -> H+_ (iBif452) [extra Cellular (iBif452)] + L-Lactate_C3H5O3 (iBif452) [extra Cellular (iBif452)]

241. FACOAL161t2pp (iBif452) (FACOAL161t2pp_iBif452)
   Hexadecenoate (n-C16:1)_C16H29O2 (iBif452) [extra Cellular (iBif452)] + Coenzyme A_C21H36N7O16P3S (iBif452) [cytosol (iBif452)] + H+_ (iBif452) [extra Cellular (iBif452)] + ATP_C10H16N5O13P3 (iBif452) [cytosol (iBif452)] -> AMP_C10H14N5O7P (iBif452) [cytosol (iBif452)] + H+_ (iBif452) [cytosol (iBif452)] + Hexadecenoyl-CoA (n-C16:1CoA)_C37H60N7O17P3S (iBif452) [cytosol (iBif452)] + Diphosphate_H4O7P2 (iBif452) [cytosol (iBif452)]

242. LEUt2pp (iBif452) (LEUt2pp_iBif452)
   H+_ (iBif452) [cytosol (iBif452)] + L-Leucine_C6H13NO2 (iBif452) [extra Cellular (iBif452)] -> H+_ (iBif452) [extra Cellular (iBif452)] + L-Leucine_C6H13NO2 (iBif452) [cytosol (iBif452)]

243. FACOAL60t2pp (iBif452) (FACOAL60t2pp_iBif452)
   Coenzyme A_C21H36N7O16P3S (iBif452) [cytosol (iBif452)] + H+_ (iBif452) [extra Cellular (iBif452)] + ATP_C10H16N5O13P3 (iBif452) [cytosol (iBif452)] + Hexanoate (n-C6:0)_C6H12O2 (iBif452) [extra Cellular (iBif452)] -> AMP_C10H14N5O7P (iBif452) [cytosol (iBif452)] + H+_ (iBif452) [cytosol (iBif452)] + Diphosphate_H4O7P2 (iBif452) [cytosol (iBif452)] + Hexanoyl-CoA (n-C6:0CoA)_C27H46N7O17P3S (iBif452) [cytosol (iBif452)]

244. ACt2rpp (iBif452) (ACt2rpp_iBif452)
   H+_ (iBif452) [cytosol (iBif452)] + Acetate_C2H4O2 (iBif452) [cytosol (iBif452)] -> H+_ (iBif452) [extra Cellular (iBif452)] + Acetate_C2H4O2 (iBif452) [extra Cellular (iBif452)]

245. ATPS4rpp (iBif452) (ATPS4rpp_iBif452)
   4 H+_ (iBif452) [extra Cellular (iBif452)] + Phosphate_H3O4P (iBif452) [cytosol (iBif452)] + ADP_C10H15N5O10P2 (iBif452) [cytosol (iBif452)] -> H2O_H2O (iBif452) [cytosol (iBif452)] + 3 H+_ (iBif452) [cytosol (iBif452)] + ATP_C10H16N5O13P3 (iBif452) [cytosol (iBif452)] Closed in the default model.

246. METabcpp (iBif452) (METabcpp_iBif452)
   L-Methionine_C5H11NO2S (iBif452) [extra Cellular (iBif452)] + H2O_H2O (iBif452) [cytosol (iBif452)] + ATP_C10H16N5O13P3 (iBif452) [cytosol (iBif452)] -> H+_ (iBif452) [cytosol (iBif452)] + Phosphate_H3O4P (iBif452) [cytosol (iBif452)] + L-Methionine_C5H11NO2S (iBif452) [cytosol (iBif452)] + ADP_C10H15N5O10P2 (iBif452) [cytosol (iBif452)]